One subsystem of AGORA2 Streptococcus mutans TCI 75, a genome-scale metabolic model of Streptococcus mutans TCI 75, version 2.01: 128 reactions and 37 genes.

1. 14-methyl-hexa-decanoyl-ACP[acyl-carrier-protein] transferase, EC 2.3.1.180
   14-methyl-hexa-decanoyl-ACP + CoA <-> acyl carrier protein + fa12coa,Anteiso-C17:0 CoA Anteisoheptadecanoyl-CoA  (cytosol)
   Genes: K5A_RS0105990 or K5A_RS0107780 or WP_002271043.1

2. 2-methylbutanoyl-CoA[acyl-carrier-protein] transferase, EC 2.3.1.180
   2-methylbutanoyl-CoA(4-) + acyl carrier protein <-> 2-methylbutanoyl-ACP,2-methylbutyryl-ACP + CoA  (cytosol)
   Genes: WP_002271043.1 or K5A_RS0107780 or K5A_RS0105990

3. 12-methyl-tetra-decanoyl-ACP[acyl-carrier-protein] transferase, EC 2.3.1.180
   12-methyl-tetra-decanoyl-ACP + CoA <-> acyl carrier protein + fa4coa,Anteiso-C15:0 CoA Anteisopentadecanoyl-CoA  (cytosol)
   Genes: K5A_RS0107780 or K5A_RS0105990 or WP_002271043.1

4. 2-methylpropionyl-CoA[acyl-carrier-protein] transferase, EC 2.3.1.180
   acyl carrier protein + isobutyryl-CoA(4-) <-> 2-methylpropionyl-ACP,isobutyryl-ACP + CoA  (cytosol)
   Genes: WP_002271043.1 or K5A_RS0107780 or K5A_RS0105990

5. 14-methyl-pentadecanoyl-ACP[acyl-carrier-protein] transferase, EC 2.3.1.180
   14-methyl-pentadecanoyl-ACP + CoA <-> acyl carrier protein + fa6coa,Iso-C16:0 CoA Isohexadecanoyl-CoA  (cytosol)
   Genes: WP_002271043.1 or K5A_RS0105990 or K5A_RS0107780

6. 15-methyl-hexa-decanoyl-ACP[acyl-carrier-protein] transferase, EC 2.3.1.180
   15-methyl-hexa-decanoyl-ACP + CoA <-> acyl carrier protein + fa11coa, Iso-C17:0 CoA Isoheptadecanoyl-CoA  (cytosol)
   Genes: WP_002271043.1 or K5A_RS0107780 or K5A_RS0105990

7. 13-methyl-tetra-decanoyl-ACP[acyl-carrier-protein] transferase, EC 2.3.1.180
   13-methyl-tetra-decanoyl-ACP + CoA <-> acyl carrier protein + fa3coa,Iso-C15:0 CoA Isopentadecanoyl-CoA  (cytosol)
   Genes: K5A_RS0105990 or K5A_RS0107780 or WP_002271043.1

8. 12-methyl-tridecanoyl-ACP[acyl-carrier-protein] transferase, EC 2.3.1.180
   12-methyl-tridecanoyl-ACP + CoA <-> acyl carrier protein + fa1coa,Iso-C14:0 CoA Isotetradecanoyl-CoA  (cytosol)
   Genes: WP_002271043.1 or K5A_RS0107780 or K5A_RS0105990

9. 3-methylbutanoyl-CoA[acyl-carrier-protein] transferase, EC 2.3.1.180
   acyl carrier protein + Isovaleryl-CoA <-> 3-methylbutanoyl-ACP,isovaleryl-ACP + CoA  (cytosol)
   Genes: K5A_RS0107780 or K5A_RS0105990 or WP_002271043.1

10. hexadecanoyl-ACP[acyl-carrier-protein] transferase, EC 2.3.1.180
   CoA + Palmitoyl-ACP (n-C16:0ACP) <-> acyl carrier protein + Palmitoyl-CoA (n-C16:0CoA)  (cytosol)
   Genes: WP_002271043.1 or K5A_RS0105990 or K5A_RS0107780

11. stearyl-ACP[acyl-carrier-protein] transferase, EC 2.3.1.180
   CoA + Octadecanoyl-ACP (n-C18:0ACP) <-> acyl carrier protein + Stearoyl-CoA (n-C18:0CoA)  (cytosol)
   Genes: K5A_RS0105990 or K5A_RS0107780 or WP_002271043.1

12. tetradecanoyl-ACP[acyl-carrier-protein] transferase, EC 2.3.1.180
   CoA + Myristoyl-ACP (n-C14:0ACP) <-> acyl carrier protein + Tetradecanoyl-CoA (n-C14:0CoA)  (cytosol)
   Genes: WP_002271043.1 or K5A_RS0105990 or K5A_RS0107780

13. myristoyl-1-acylglycerol-3-phosphate O-acyltransferase, EC 2.3.1.51
   1-tetradecanoyl-sn-glycerol 3-phosphate + Tetradecanoyl-CoA (n-C14:0CoA) -> CoA + 1,2-ditetradecanoyl-sn-glycerol 3-phosphate  (cytosol)
   Genes: K5A_RS0102795 or I6L88_RS06015

14. CDP-diacylglycerol synthetase (n-C14:0), EC 2.7.7.41
   CTP + H+ + 1,2-ditetradecanoyl-sn-glycerol 3-phosphate -> CDP-1,2-ditetradecanoylglycerol + Diphosphate  (cytosol)
   Genes: I6L88_RS00795 or K5A_RS0107980

15. Phosphatidylglycerol synthase (n-C14:0), EC 2.7.8.5
   CDP-1,2-ditetradecanoylglycerol + Glycerol 3-phosphate -> CMP + H+ + Phosphatidylglycerophosphate (ditetradecanoyl, n-C14:0)  (cytosol)
   Genes: WP_002262451.1 or K5A_RS0109570

16. phosphatidylglycerol phosphate phosphatase (n-C14:0), EC 3.1.3.27
   H2O + Phosphatidylglycerophosphate (ditetradecanoyl, n-C14:0) -> Phosphatidylglycerol (ditetradecanoyl, n-C14:0) + phosphate  (cytosol)
   Genes: K5A_RS0103990

17. myristoyl-cardiolipin synthase, EC 2.7.8.-
   2 Phosphatidylglycerol (ditetradecanoyl, n-C14:0) <-> cardiolipin (tetratetradecanoyl, n-C14:0) + Glycerol  (cytosol)
   Genes: K5A_RS0104390

18. palmitoyl-cardiolipin synthase, EC 2.7.8.-
   2 Phosphatidylglycerol (dihexadecanoyl, n-C16:0) <-> cardiolipin (tetrahexadecanoyl, n-C16:0) + Glycerol  (cytosol)
   Genes: K5A_RS0104390

19. stearoyl-cardiolipin synthase, EC 2.7.8.-
   2 Phosphatidylglycerol (dioctadecanoyl, n-C18:0) <-> cardiolipin (tetraoctadecanoyl, n-C18:0) + Glycerol  (cytosol)
   Genes: K5A_RS0104390

20. anteisopentadecanoyl-cardiolipin synthase, EC 2.7.8.-
   2 Phosphatidylglycerol (12-methyl-tetradecanoyl, anteiso-C15) <-> cardiolipin (12-methyl-tetradecanoyl, anteiso-C15) + Glycerol  (cytosol)
   Genes: K5A_RS0104390

21. anteisoheptadecanoyl-cardiolipin synthase, EC 2.7.8.-
   2 Phosphatidylglycerol (14-methyl-hexadecanoyl, anteiso-C17) <-> cardiolipin (14-methyl-hexadecanoyl, anteiso-C17) + Glycerol  (cytosol)
   Genes: K5A_RS0104390

22. isotetradecanoyl-cardiolipin synthase, EC 2.7.8.-
   2 Phosphatidylglycerol (12-methyltridecanoyl, iso-C14) <-> cardiolipin (12-methyl-tridecanoyl, iso-C14) + Glycerol  (cytosol)
   Genes: K5A_RS0104390

23. isopentadecanoyl-cardiolipin synthase, EC 2.7.8.-
   2 Phosphatidylglycerol (13-methyltetradecanoyl, iso-C15) <-> cardiolipin (13-methyl-tetradecanoyl, iso-C15) + Glycerol  (cytosol)
   Genes: K5A_RS0104390

24. isohexadecanoyl-cardiolipin synthase, EC 2.7.8.-
   2 Phosphatidylglycerol (14-methylpentadecanoyl, iso-C16) <-> cardiolipin (14-methyl-pentadecanoyl, iso-C16) + Glycerol  (cytosol)
   Genes: K5A_RS0104390

25. isoheptadecanoyl-cardiolipin synthase, EC 2.7.8.-
   2 Phosphatidylglycerol (15-methyl-hexadecanoyl, iso-C17) <-> cardiolipin (15-methyl-hexadecanoyl, iso-C17) + Glycerol  (cytosol)
   Genes: K5A_RS0104390

26. Glycerol dehydrogenase, EC 1.1.1.6
   Glycerol + NAD+ -> glycerone + H+ + NADH  (cytosol)
   Genes: (I6L88_RS06615 or K5A_RS0102200 or K5A_RS0105890 or I6L88_RS03000) or (I6L88_RS06615 or K5A_RS0102200 or I6L88_RS03000 or K5A_RS0105890)

27. stearoyl-1-acylglycerol-3-phosphate O-acyltransferase, EC 2.3.1.51
   1-octadecanoyl-sn-glycerol 3-phosphate + Stearoyl-CoA (n-C18:0CoA) -> CoA + 1,2-dioctadecanoyl-sn-glycerol 3-phosphate  (cytosol)
   Genes: K5A_RS0102795 or I6L88_RS06015

28. CDP-diacylglycerol synthetase (n-C18:0), EC 2.7.7.41
   CTP + H+ + 1,2-dioctadecanoyl-sn-glycerol 3-phosphate -> CDP-1,2-dioctadecanoylglycerol + Diphosphate  (cytosol)
   Genes: K5A_RS0107980 or I6L88_RS00795

29. Phosphatidylglycerol synthase (n-C18:0), EC 2.7.8.5
   CDP-1,2-dioctadecanoylglycerol + Glycerol 3-phosphate -> CMP + H+ + Phosphatidylglycerophosphate (dioctadecanoyl, n-C18:0)  (cytosol)
   Genes: WP_002262451.1 or K5A_RS0109570

30. phosphatidylglycerol phosphate phosphatase (n-C18:0), EC 3.1.3.27
   H2O + Phosphatidylglycerophosphate (dioctadecanoyl, n-C18:0) -> Phosphatidylglycerol (dioctadecanoyl, n-C18:0) + phosphate  (cytosol)
   Genes: K5A_RS0103990

31. Phosphatidylserine syntase (n-C18:0), EC 2.7.8.8
   CDP-1,2-dioctadecanoylglycerol + L-serine -> CMP + H+ + phosphatidylserine (dioctadecanoyl, n-C18:0)  (cytosol)

32. Phosphatidylserine decarboxylase (n-C18:0), EC 4.1.1.65
   H+ + phosphatidylserine (dioctadecanoyl, n-C18:0) -> CO2 + phosphatidylethanolamine (dioctadecanoyl, n-C18:0)  (cytosol)

33. Phosphatidate phosphatase (n-C18:0), EC 3.1.3.4
   H2O + 1,2-dioctadecanoyl-sn-glycerol 3-phosphate -> 1,2-Diacyl-sn-glycerol (dioctadecanoyl, n-C18:0) + phosphate  (cytosol)

34. diacylglycerol kinase (n-C18:0), EC 2.7.1.107
   1,2-Diacyl-sn-glycerol (dioctadecanoyl, n-C18:0) + ATP -> ADP + H+ + 1,2-dioctadecanoyl-sn-glycerol 3-phosphate  (cytosol)
   Genes: K5A_RS0107205 or I6L88_RS02015

35. palmitoyl-1-acylglycerol-3-phosphate O-acyltransferase, EC 2.3.1.51
   1-hexadecanoyl-sn-glycerol 3-phosphate + Palmitoyl-CoA (n-C16:0CoA) -> CoA + 1,2-dihexadecanoyl-sn-glycerol 3-phosphate  (cytosol)
   Genes: K5A_RS0102795 or I6L88_RS06015

36. CDP-diacylglycerol synthetase (n-C16:0), EC 2.7.7.41
   CTP + H+ + 1,2-dihexadecanoyl-sn-glycerol 3-phosphate -> CDP-1,2-dihexadecanoylglycerol + Diphosphate  (cytosol)
   Genes: K5A_RS0107980 or I6L88_RS00795

37. Phosphatidylglycerol synthase (n-C16:0), EC 2.7.8.5
   CDP-1,2-dihexadecanoylglycerol + Glycerol 3-phosphate -> CMP + H+ + Phosphatidylglycerophosphate (dihexadecanoyl, n-C16:0)  (cytosol)
   Genes: WP_002262451.1 or K5A_RS0109570

38. phosphatidylglycerol phosphate phosphatase (n-C16:0), EC 3.1.3.27
   H2O + Phosphatidylglycerophosphate (dihexadecanoyl, n-C16:0) -> Phosphatidylglycerol (dihexadecanoyl, n-C16:0) + phosphate  (cytosol)
   Genes: K5A_RS0103990

39. isotetradecanoyl-1-acylglycerol-3-phosphate O-acyltransferase, EC 2.3.1.51
   1-isotetradecanoyl-sn-glycerol 3-phosphate (12-methyl-tridecanoyl, iso-C14) + fa1coa,Iso-C14:0 CoA Isotetradecanoyl-CoA -> CoA + H+ + 1,2-diisotetradecanoyl-sn-glycerol 3-phosphate (12-methyl-tridecanoyl, iso-C14)  (cytosol)
   Genes: K5A_RS0102795 or I6L88_RS06015

40. isotetradecanoyl-phosphatidate cytidylyltransferase, EC 2.7.7.41
   CTP + H+ + 1,2-diisotetradecanoyl-sn-glycerol 3-phosphate (12-methyl-tridecanoyl, iso-C14) -> CDP-1,2-diisotetradecanoylglycerol (12-methyl-tridecanoyl, iso-C14) + Diphosphate  (cytosol)
   Genes: I6L88_RS00795 or K5A_RS0107980

41. isotetradecanoyl-CDPdiacylglycerolsn-glycerol-3-phosphate 3-phosphatidyltransferase, EC 2.7.8.5
   CDP-1,2-diisotetradecanoylglycerol (12-methyl-tridecanoyl, iso-C14) + Glycerol 3-phosphate -> CMP + H+ + Phosphatidylglycerophosphate (12-methyltridecanoyl, iso-C14)  (cytosol)
   Genes: K5A_RS0109570 or WP_002262451.1

42. isotetradecanoyl-Phosphatidylglycerophosphate phosphohydrolase, EC 3.1.3.27
   H2O + Phosphatidylglycerophosphate (12-methyltridecanoyl, iso-C14) -> Phosphatidylglycerol (12-methyltridecanoyl, iso-C14) + phosphate  (cytosol)
   Genes: K5A_RS0103990

43. isotetradecanoyl-glycerol-3-phosphate O-acyltransferase, EC 2.3.1.15
   Glycerol 3-phosphate + H+ + fa1coa,Iso-C14:0 CoA Isotetradecanoyl-CoA -> 1-isotetradecanoyl-sn-glycerol 3-phosphate (12-methyl-tridecanoyl, iso-C14) + CoA  (cytosol)
   Genes: WP_019319713.1 or (K5A_RS0105445 and K5A_RS0100150)

44. isopentadecanoyl-1-acylglycerol-3-phosphate O-acyltransferase, EC 2.3.1.51
   1-isopentadecanoyl-sn-glycerol 3-phosphate (13-methyl-tetradecanoyl, iso-C15) + fa3coa,Iso-C15:0 CoA Isopentadecanoyl-CoA -> CoA + H+ + 1,2-diisopentadecanoyl-sn-glycerol 3-phosphate (13-methyl-tetradecanoyl, iso-C15)  (cytosol)
   Genes: K5A_RS0102795 or I6L88_RS06015

45. isopentadecanoyl-phosphatidate cytidylyltransferase, EC 2.7.7.41
   CTP + H+ + 1,2-diisopentadecanoyl-sn-glycerol 3-phosphate (13-methyl-tetradecanoyl, iso-C15) -> CDP-1,2-diisopentadecanoylglycerol (13-methyl-tetradecanoyl, iso-C15) + Diphosphate  (cytosol)
   Genes: I6L88_RS00795 or K5A_RS0107980

46. isopentadecanoyl-CDPdiacylglycerolsn-glycerol-3-phosphate 3-phosphatidyltransferase, EC 2.7.8.5
   CDP-1,2-diisopentadecanoylglycerol (13-methyl-tetradecanoyl, iso-C15) + Glycerol 3-phosphate -> CMP + H+ + Phosphatidylglycerophosphate (13-methyltetradecanoyl, iso-C15)  (cytosol)
   Genes: K5A_RS0109570 or WP_002262451.1

47. isopentadecanoyl-Phosphatidylglycerophosphate phosphohydrolase, EC 3.1.3.27
   H2O + Phosphatidylglycerophosphate (13-methyltetradecanoyl, iso-C15) -> Phosphatidylglycerol (13-methyltetradecanoyl, iso-C15) + phosphate  (cytosol)
   Genes: K5A_RS0103990

48. isopentadecanoyl-glycerol-3-phosphate O-acyltransferase, EC 2.3.1.15
   Glycerol 3-phosphate + H+ + fa3coa,Iso-C15:0 CoA Isopentadecanoyl-CoA -> 1-isopentadecanoyl-sn-glycerol 3-phosphate (13-methyl-tetradecanoyl, iso-C15) + CoA  (cytosol)
   Genes: WP_019319713.1 or (K5A_RS0105445 and K5A_RS0100150)

49. isoheptadecanoyl-1-acylglycerol-3-phosphate O-acyltransferase, EC 2.3.1.51
   1-isoheptadecanoyl-sn-glycerol 3-phosphate (15-methyl-hexadecanoyl, iso-C17) + fa11coa, Iso-C17:0 CoA Isoheptadecanoyl-CoA -> CoA + 1,2-diisoheptadecanoyl-sn-glycerol 3-phosphate (15-methyl-hexadecanoyl, iso-C17)  (cytosol)
   Genes: I6L88_RS06015 or K5A_RS0102795

50. isoheptadecanoyl-phosphatidate cytidylyltransferase, EC 2.7.7.41
   CTP + H+ + 1,2-diisoheptadecanoyl-sn-glycerol 3-phosphate (15-methyl-hexadecanoyl, iso-C17) -> CDP-1,2-diisoheptadecanoylglycerol (15-methyl-hexadecanoyl, iso-C17) + Diphosphate  (cytosol)
   Genes: K5A_RS0107980 or I6L88_RS00795

51. isoheptadecanoyl-CDPdiacylglycerolsn-glycerol-3-phosphate 3-phosphatidyltransferase, EC 2.7.8.5
   CDP-1,2-diisoheptadecanoylglycerol (15-methyl-hexadecanoyl, iso-C17) + Glycerol 3-phosphate -> CMP + H+ + Phosphatidylglycerophosphate (15-methyl-hexadecanoyl, iso-C17)  (cytosol)
   Genes: WP_002262451.1 or K5A_RS0109570

52. isoheptadecanoyl-Phosphatidylglycerophosphate phosphohydrolase, EC 3.1.3.27
   H2O + Phosphatidylglycerophosphate (15-methyl-hexadecanoyl, iso-C17) -> Phosphatidylglycerol (15-methyl-hexadecanoyl, iso-C17) + phosphate  (cytosol)
   Genes: K5A_RS0103990

53. isoheptadecanoyl-CDPdiacylglycerol-serine O-phosphatidyltransferase, EC 2.7.8.8
   CDP-1,2-diisoheptadecanoylglycerol (15-methyl-hexadecanoyl, iso-C17) + L-serine -> CMP + H+ + Phosphatidylserine (15-methyl-hexadecanoyl, iso-C17)  (cytosol)

54. isoheptadecanoyl-phosphatidylserine decarboxylase, EC 4.1.1.65
   H+ + Phosphatidylserine (15-methyl-hexadecanoyl, iso-C17) -> CO2 + Phosphatidylethanolamine (15-methyl-hexadecanoyl, iso-C17)  (cytosol)

55. isoheptadecanoyl-phosphatidic acid phosphatase, EC 3.1.3.4
   H2O + 1,2-diisoheptadecanoyl-sn-glycerol 3-phosphate (15-methyl-hexadecanoyl, iso-C17) -> 1,2-Diisoheptadecanoyl-sn-glycerol + phosphate  (cytosol)

56. isoheptadecanoyl-Diacylglycerol kinase, EC 2.7.1.107
   1,2-Diisoheptadecanoyl-sn-glycerol + ATP -> ADP + H+ + 1,2-diisoheptadecanoyl-sn-glycerol 3-phosphate (15-methyl-hexadecanoyl, iso-C17)  (cytosol)
   Genes: I6L88_RS02015 or K5A_RS0107205

57. isoheptadecanoyl-glycerol-3-phosphate O-acyltransferase, EC 2.3.1.15
   Glycerol 3-phosphate + fa11coa, Iso-C17:0 CoA Isoheptadecanoyl-CoA -> 1-isoheptadecanoyl-sn-glycerol 3-phosphate (15-methyl-hexadecanoyl, iso-C17) + CoA  (cytosol)
   Genes: WP_019319713.1 or (K5A_RS0105445 and K5A_RS0100150)

58. isohexadecanoyl-1-acylglycerol-3-phosphate O-acyltransferase, EC 2.3.1.51
   1-isohexadecanoyl-sn-glycerol 3-phosphate (14-methyl-pentadecanoyl, iso-C16) + fa6coa,Iso-C16:0 CoA Isohexadecanoyl-CoA -> CoA + H+ + 1,2-diisohexadecanoyl-sn-glycerol 3-phosphate (14-methyl-pentadecanoyl, iso-C16)  (cytosol)
   Genes: K5A_RS0102795 or I6L88_RS06015

59. isohexadecanoyl-phosphatidate cytidylyltransferase, EC 2.7.7.41
   CTP + H+ + 1,2-diisohexadecanoyl-sn-glycerol 3-phosphate (14-methyl-pentadecanoyl, iso-C16) -> CDP-1,2-diisohexadecanoylglycerol (14-methyl-pentadecanoyl, iso-C16) + Diphosphate  (cytosol)
   Genes: K5A_RS0107980 or I6L88_RS00795

60. isohexadecanoyl-CDPdiacylglycerolsn-glycerol-3-phosphate 3-phosphatidyltransferase, EC 2.7.8.5
   CDP-1,2-diisohexadecanoylglycerol (14-methyl-pentadecanoyl, iso-C16) + Glycerol 3-phosphate -> CMP + H+ + Phosphatidylglycerophosphate (14-methylpentadecanoyl, iso-C16)  (cytosol)
   Genes: WP_002262451.1 or K5A_RS0109570

61. isohexadecanoyl-Phosphatidylglycerophosphate phosphohydrolase, EC 3.1.3.27
   H2O + Phosphatidylglycerophosphate (14-methylpentadecanoyl, iso-C16) -> Phosphatidylglycerol (14-methylpentadecanoyl, iso-C16) + phosphate  (cytosol)
   Genes: K5A_RS0103990

62. isohexadecanoyl-glycerol-3-phosphate O-acyltransferase, EC 2.3.1.15
   Glycerol 3-phosphate + H+ + fa6coa,Iso-C16:0 CoA Isohexadecanoyl-CoA -> 1-isohexadecanoyl-sn-glycerol 3-phosphate (14-methyl-pentadecanoyl, iso-C16) + CoA  (cytosol)
   Genes: WP_019319713.1 or (K5A_RS0100150 and K5A_RS0105445)

63. anteisopentadecanoyl-1-acylglycerol-3-phosphate O-acyltransferase, EC 2.3.1.51
   1-anteisopentadecanoyl-sn-glycerol 3-phosphate (12-methyl-tetradecanoyl, anteiso-C15) + fa4coa,Anteiso-C15:0 CoA Anteisopentadecanoyl-CoA -> CoA + H+ + 1,2-dianteisopentadecanoyl-sn-glycerol 3-phosphate (12-methyl-tetradecanoyl, anteiso-C15)  (cytosol)
   Genes: I6L88_RS06015 or K5A_RS0102795

64. anteisopentadecanoyl-phosphatidate cytidylyltransferase, EC 2.7.7.41
   CTP + H+ + 1,2-dianteisopentadecanoyl-sn-glycerol 3-phosphate (12-methyl-tetradecanoyl, anteiso-C15) -> CDP-1,2-dianteisopentadecanoylglycerol (12-methyl-tetradecanoyl, anteiso-C15) + Diphosphate  (cytosol)
   Genes: I6L88_RS00795 or K5A_RS0107980

65. anteisopentadecanoyl-CDPdiacylglycerolsn-glycerol-3-phosphate 3-phosphatidyltransferase, EC 2.7.8.5
   CDP-1,2-dianteisopentadecanoylglycerol (12-methyl-tetradecanoyl, anteiso-C15) + Glycerol 3-phosphate -> CMP + H+ + Phosphatidylglycerophosphate (12-methyl-tetradecanoyl, anteiso-C15)  (cytosol)
   Genes: K5A_RS0109570 or WP_002262451.1

66. anteisopentadecanoyl-Phosphatidylglycerophosphate phosphohydrolase, EC 3.1.3.27
   H2O + Phosphatidylglycerophosphate (12-methyl-tetradecanoyl, anteiso-C15) -> Phosphatidylglycerol (12-methyl-tetradecanoyl, anteiso-C15) + phosphate  (cytosol)
   Genes: K5A_RS0103990

67. anteisopentadecanoyl-glycerol-3-phosphate O-acyltransferase, EC 2.3.1.15
   fa4coa,Anteiso-C15:0 CoA Anteisopentadecanoyl-CoA + Glycerol 3-phosphate + H+ -> 1-anteisopentadecanoyl-sn-glycerol 3-phosphate (12-methyl-tetradecanoyl, anteiso-C15) + CoA  (cytosol)
   Genes: WP_019319713.1 or (K5A_RS0100150 and K5A_RS0105445)

68. anteisoheptadecanoyl-1-acylglycerol-3-phosphate O-acyltransferase, EC 2.3.1.51
   1-anteisoheptadecanoyl-sn-glycerol 3-phosphate (14-methyl-hexadecanoyl, anteiso-C17) + fa12coa,Anteiso-C17:0 CoA Anteisoheptadecanoyl-CoA -> CoA + 1,2-dianteisoheptadecanoyl-sn-glycerol 3-phosphate (14-methyl-hexadecanoyl, anteiso-C17)  (cytosol)
   Genes: K5A_RS0102795 or I6L88_RS06015

69. anteisoheptadecanoyl-phosphatidate cytidylyltransferase, EC 2.7.7.41
   CTP + H+ + 1,2-dianteisoheptadecanoyl-sn-glycerol 3-phosphate (14-methyl-hexadecanoyl, anteiso-C17) -> CDP-1,2-dianteisoheptadecanoylglycerol (14-methyl-hexadecanoyl, anteiso-C17) + Diphosphate  (cytosol)
   Genes: K5A_RS0107980 or I6L88_RS00795

70. anteisoheptadecanoyl-CDPdiacylglycerolsn-glycerol-3-phosphate 3-phosphatidyltransferase, EC 2.7.8.5
   CDP-1,2-dianteisoheptadecanoylglycerol (14-methyl-hexadecanoyl, anteiso-C17) + Glycerol 3-phosphate -> CMP + H+ + Phosphatidylglycerophosphate (14-methyl-hexadecanoyl, anteiso-C17)  (cytosol)
   Genes: K5A_RS0109570 or WP_002262451.1

71. anteisoheptadecanoyl-Phosphatidylglycerophosphate phosphohydrolase, EC 3.1.3.27
   H2O + Phosphatidylglycerophosphate (14-methyl-hexadecanoyl, anteiso-C17) -> Phosphatidylglycerol (14-methyl-hexadecanoyl, anteiso-C17) + phosphate  (cytosol)
   Genes: K5A_RS0103990

72. anteisoheptadecanoyl-CDPdiacylglycerol-serine O-phosphatidyltransferase, EC 2.7.8.8
   CDP-1,2-dianteisoheptadecanoylglycerol (14-methyl-hexadecanoyl, anteiso-C17) + L-serine -> CMP + H+ + Phosphatidylserine (14-methyl-hexadecanoyl, anteiso-C17)  (cytosol)

73. anteisoheptadecanoyl-phosphatidylserine decarboxylase, EC 4.1.1.65
   H+ + Phosphatidylserine (14-methyl-hexadecanoyl, anteiso-C17) -> CO2 + Phosphatidylethanolamine (14-methyl-hexadecanoyl, anteiso-C17)  (cytosol)

74. anteisoheptadecanoyl-phosphatidic acid phosphatase, EC 3.1.3.4
   H2O + 1,2-dianteisoheptadecanoyl-sn-glycerol 3-phosphate (14-methyl-hexadecanoyl, anteiso-C17) -> 1,2-Dianteisoheptadecanoyl-sn-glycerol + phosphate  (cytosol)

75. anteisoheptadecanoyl-UDP-glucosyltransferase (monoglucosyl)
   1,2-Dianteisoheptadecanoyl-sn-glycerol + UDPglucose <-> H+ + Monoglucosyl-1,2 dianteisoheptadecanoylglycerol + UDP  (cytosol)

76. anteisoheptadecanoyl-UDP-glucosyltransferase (diglucosyl)
   Monoglucosyl-1,2 dianteisoheptadecanoylglycerol + UDPglucose <-> Diglucosyl-1,2 dianteisoheptadecanoylglycerol + H+ + UDP  (cytosol)

77. anteisoheptadecanoyl-Diacylglycerol kinase, EC 2.7.1.107
   1,2-Dianteisoheptadecanoyl-sn-glycerol + ATP -> ADP + H+ + 1,2-dianteisoheptadecanoyl-sn-glycerol 3-phosphate (14-methyl-hexadecanoyl, anteiso-C17)  (cytosol)
   Genes: K5A_RS0107205 or I6L88_RS02015

78. anteisoheptadecanoyl-glycerol-3-phosphate O-acyltransferase, EC 2.3.1.15
   fa12coa,Anteiso-C17:0 CoA Anteisoheptadecanoyl-CoA + Glycerol 3-phosphate -> 1-anteisoheptadecanoyl-sn-glycerol 3-phosphate (14-methyl-hexadecanoyl, anteiso-C17) + CoA  (cytosol)
   Genes: WP_019319713.1 or (K5A_RS0100150 and K5A_RS0105445)

79. apolipoprotein N acyl transferase, EC 2.3.1.-
   Acetyl-CoA + H2O + 2,3,4,5-Tetrahydrodipicolinate <-> N Acetyl L 2 amino 6 oxopimelate + CoA  (cytosol)
   Genes: K5A_RS0101370 or WP_002262903.1

80. diacylglycerol kinase (n-C12:0), EC 2.7.1.107
   1,2-Diacyl-sn-glycerol (didodecanoyl, n-C12:0) + ATP -> ADP + H+ + 1,2-didodecanoyl-sn-glycerol 3-phosphate  (cytosol)
   Genes: K5A_RS0107205 or I6L88_RS02015

81. CDP-diacylglycerol synthetase (n-C12:0), EC 2.7.7.41
   CTP + H+ + 1,2-didodecanoyl-sn-glycerol 3-phosphate -> CDP-1,2-didodecanoylglycerol + Diphosphate  (cytosol)
   Genes: K5A_RS0107980 or I6L88_RS00795

82. Phosphatidylglycerol synthase (n-C12:0), EC 2.7.8.5
   CDP-1,2-didodecanoylglycerol + Glycerol 3-phosphate -> CMP + H+ + Phosphatidylglycerophosphate (didodecanoyl, n-C12:0)  (cytosol)
   Genes: K5A_RS0109570 or WP_002262451.1

83. phosphatidylglycerol phosphate phosphatase (n-C14:0), EC 3.1.3.27
   H2O + Phosphatidylglycerophosphate (didodecanoyl, n-C12:0) -> Phosphatidylglycerol (didodecanoyl, n-C12:0) + phosphate  (cytosol)
   Genes: K5A_RS0103990

84. diacylglycerol kinase (n-C14:0), EC 2.7.1.107
   1,2-Diacyl-sn-glycerol (ditetradecanoyl, n-C14:0) + ATP -> ADP + H+ + 1,2-ditetradecanoyl-sn-glycerol 3-phosphate  (cytosol)
   Genes: I6L88_RS02015 or K5A_RS0107205

85. diacylglycerol kinase (n-C14:1), EC 2.7.1.107
   1,2-Diacyl-sn-glycerol (ditetradec-7-enoyl, n-C14:1) + ATP -> ADP + H+ + 1,2-ditetradec-7-enoyl-sn-glycerol 3-phosphate  (cytosol)
   Genes: K5A_RS0107205 or I6L88_RS02015

86. CDP-diacylglycerol synthetase (n-C14:1), EC 2.7.7.41
   CTP + H+ + 1,2-ditetradec-7-enoyl-sn-glycerol 3-phosphate -> CDP-1,2-ditetradec-7-enoylglycerol + Diphosphate  (cytosol)
   Genes: K5A_RS0107980 or I6L88_RS00795

87. Phosphatidylglycerol synthase (n-C14:1), EC 2.7.8.5
   CDP-1,2-ditetradec-7-enoylglycerol + Glycerol 3-phosphate -> CMP + H+ + Phosphatidylglycerophosphate (ditetradec-7-enoyl, n-C14:1)  (cytosol)
   Genes: K5A_RS0109570 or WP_002262451.1

88. phosphatidylglycerol phosphate phosphatase (n-C14:1), EC 3.1.3.27
   H2O + Phosphatidylglycerophosphate (ditetradec-7-enoyl, n-C14:1) -> Phosphatidylglycerol (ditetradec-7-enoyl, n-C14:1) + phosphate  (cytosol)
   Genes: K5A_RS0103990

89. diacylglycerol kinase (n-C16:0), EC 2.7.1.107
   1,2-Diacyl-sn-glycerol (dihexadecanoyl, n-C16:0) + ATP -> ADP + H+ + 1,2-dihexadecanoyl-sn-glycerol 3-phosphate  (cytosol)
   Genes: I6L88_RS02015 or K5A_RS0107205

90. diacylglycerol kinase (n-C16:1), EC 2.7.1.107
   1,2-Diacyl-sn-glycerol (dihexadec-9-enoyl, n-C16:1) + ATP -> ADP + H+ + 1,2-dihexadec-9-enoyl-sn-glycerol 3-phosphate  (cytosol)
   Genes: I6L88_RS02015 or K5A_RS0107205

91. CDP-diacylglycerol synthetase (n-C16:1), EC 2.7.7.41
   CTP + H+ + 1,2-dihexadec-9-enoyl-sn-glycerol 3-phosphate -> CDP-1,2-dihexadec-9-enoylglycerol + Diphosphate  (cytosol)
   Genes: I6L88_RS00795 or K5A_RS0107980

92. Phosphatidylglycerol synthase (n-C16:1), EC 2.7.8.5
   CDP-1,2-dihexadec-9-enoylglycerol + Glycerol 3-phosphate -> CMP + H+ + Phosphatidylglycerophosphate (dihexadec-9-enoyl, n-C16:1)  (cytosol)
   Genes: WP_002262451.1 or K5A_RS0109570

93. phosphatidylglycerol phosphate phosphatase (n-C16:1), EC 3.1.3.27
   H2O + Phosphatidylglycerophosphate (dihexadec-9-enoyl, n-C16:1) -> Phosphatidylglycerol (dihexadec-9-enoyl, n-C16:1) + phosphate  (cytosol)
   Genes: K5A_RS0103990

94. diacylglycerol kinase (n-C18:1), EC 2.7.1.107
   1,2-Diacyl-sn-glycerol (dioctadec-11-enoyl, n-C18:1) + ATP -> ADP + H+ + 1,2-dioctadec-11-enoyl-sn-glycerol 3-phosphate  (cytosol)
   Genes: K5A_RS0107205 or I6L88_RS02015

95. CDP-diacylglycerol synthetase (n-C18:1), EC 2.7.7.41
   CTP + H+ + 1,2-dioctadec-11-enoyl-sn-glycerol 3-phosphate -> CDP-1,2-dioctadec-11-enoylglycerol + Diphosphate  (cytosol)
   Genes: K5A_RS0107980 or I6L88_RS00795

96. Phosphatidylglycerol synthase (n-C18:1), EC 2.7.8.5
   CDP-1,2-dioctadec-11-enoylglycerol + Glycerol 3-phosphate -> CMP + H+ + Phosphatidylglycerophosphate (dioctadec-11-enoyl, n-C18:1)  (cytosol)
   Genes: WP_002262451.1 or K5A_RS0109570

97. phosphatidylglycerol phosphate phosphatase (n-C18:1), EC 3.1.3.27
   H2O + Phosphatidylglycerophosphate (dioctadec-11-enoyl, n-C18:1) -> Phosphatidylglycerol (dioctadec-11-enoyl, n-C18:1) + phosphate  (cytosol)
   Genes: K5A_RS0103990

98. Ethanolamine-Phosphate Cytidylyltransferase, EC 2.7.7.14
   (2-Aminoethyl)phosphonate + CTP + H+ -> CMP-2-aminoethylphosphonate + Diphosphate  (cytosol)
   Genes: K5A_RS0108045

99. Glycerophosphodiester Phosphodiesterase (Glycerophosphocholine), EC 3.1.4.2, 3.1.4.46
   sn-Glycero-3-phosphocholine + H2O -> Choline + Glycerol 3-phosphate + H+  (cytosol)
   Genes: K5A_RS0106145 or K5A_RS0103240 or WP_002351189.1

100. Choline dehydrogenase (NADP)
   Choline + NADP+ <-> betaine aldehyde + H+ + NADPH  (cytosol)
   Genes: K5A_RS0100605 or K5A_RS0108315

101. Choline Kinase, EC 2.7.1.32
   ATP + Choline -> ADP + choline phosphate(1-) + H+  (cytosol)
   Genes: K5A_RS0100760 or WP_002265109.1

102. glycerol-3-phosphate acyltransferase (C12:0), EC 2.3.1.15
   Dodecanoyl-ACP (n-C12:0ACP) + Glycerol 3-phosphate -> 1-acyl-sn-glycerol 3-phosphate(2-) + acyl carrier protein  (cytosol)
   Genes: WP_019319713.1 or (K5A_RS0105445 and K5A_RS0100150)

103. 1-tetradecanoyl-sn-glycerol 3-phosphate O-acyltransferase (n-C12:0), EC 2.3.1.51
   1-acyl-sn-glycerol 3-phosphate(2-) + Dodecanoyl-ACP (n-C12:0ACP) -> acyl carrier protein + 1,2-didodecanoyl-sn-glycerol 3-phosphate  (cytosol)
   Genes: K5A_RS0102795 or I6L88_RS06015

104. glycerol-3-phosphate acyltransferase (C14:0), EC 2.3.1.15
   Glycerol 3-phosphate + Myristoyl-ACP (n-C14:0ACP) -> 1-tetradecanoyl-sn-glycerol 3-phosphate + acyl carrier protein  (cytosol)
   Genes: WP_019319713.1 or (K5A_RS0105445 and K5A_RS0100150)

105. 1-tetradecanoyl-sn-glycerol 3-phosphate O-acyltransferase (n-C14:0), EC 2.3.1.51
   1-tetradecanoyl-sn-glycerol 3-phosphate + Myristoyl-ACP (n-C14:0ACP) -> acyl carrier protein + 1,2-ditetradecanoyl-sn-glycerol 3-phosphate  (cytosol)
   Genes: I6L88_RS06015 or K5A_RS0102795

106. glycerol-3-phosphate acyltransferase (C14:1), EC 2.3.1.15
   Glycerol 3-phosphate + cis-tetradec-7-enoyl-[acyl-carrier protein] (n-C14:1) -> 1-tetradec-7-enoyl-sn-glycerol 3-phosphate + acyl carrier protein  (cytosol)
   Genes: WP_019319713.1 or (K5A_RS0105445 and K5A_RS0100150)

107. 1-tetradec-7-enoyl-sn-glycerol 3-phosphate O-acyltransferase (n-C14:1), EC 2.3.1.51
   1-tetradec-7-enoyl-sn-glycerol 3-phosphate + cis-tetradec-7-enoyl-[acyl-carrier protein] (n-C14:1) -> acyl carrier protein + 1,2-ditetradec-7-enoyl-sn-glycerol 3-phosphate  (cytosol)
   Genes: K5A_RS0102795 or I6L88_RS06015

108. glycerol-3-phosphate acyltransferase (C16:0), EC 2.3.1.15
   Glycerol 3-phosphate + Palmitoyl-ACP (n-C16:0ACP) -> 1-hexadecanoyl-sn-glycerol 3-phosphate + acyl carrier protein  (cytosol)
   Genes: WP_019319713.1 or (K5A_RS0105445 and K5A_RS0100150)

109. 1-hexadecanoyl-sn-glycerol 3-phosphate O-acyltransferase (n-C16:0), EC 2.3.1.51
   1-hexadecanoyl-sn-glycerol 3-phosphate + Palmitoyl-ACP (n-C16:0ACP) -> acyl carrier protein + 1,2-dihexadecanoyl-sn-glycerol 3-phosphate  (cytosol)
   Genes: K5A_RS0102795 or I6L88_RS06015

110. glycerol-3-phosphate acyltransferase (C16:1), EC 2.3.1.15
   Glycerol 3-phosphate + cis-hexadec-9-enoyl-[acyl-carrier protein] (n-C16:1) -> 1-hexadec-9-enoyl-sn-glycerol 3-phosphate + acyl carrier protein  (cytosol)
   Genes: WP_019319713.1 or (K5A_RS0100150 and K5A_RS0105445)

111. 1-hexadec-7-enoyl-sn-glycerol 3-phosphate O-acyltransferase (n-C16:1), EC 2.3.1.51
   1-hexadec-9-enoyl-sn-glycerol 3-phosphate + cis-hexadec-9-enoyl-[acyl-carrier protein] (n-C16:1) -> acyl carrier protein + 1,2-dihexadec-9-enoyl-sn-glycerol 3-phosphate  (cytosol)
   Genes: I6L88_RS06015 or K5A_RS0102795

112. glycerol-3-phosphate acyltransferase (C18:0), EC 2.3.1.15
   Glycerol 3-phosphate + Octadecanoyl-ACP (n-C18:0ACP) -> 1-octadecanoyl-sn-glycerol 3-phosphate + acyl carrier protein  (cytosol)
   Genes: WP_019319713.1 or (K5A_RS0100150 and K5A_RS0105445)

113. 1-octadecanoyl-sn-glycerol 3-phosphate O-acyltransferase (n-C18:0), EC 2.3.1.51
   1-octadecanoyl-sn-glycerol 3-phosphate + Octadecanoyl-ACP (n-C18:0ACP) -> acyl carrier protein + 1,2-dioctadecanoyl-sn-glycerol 3-phosphate  (cytosol)
   Genes: I6L88_RS06015 or K5A_RS0102795

114. glycerol-3-phosphate acyltransferase (C18:1), EC 2.3.1.15
   Glycerol 3-phosphate + cis-octadec-11-enoyl-[acyl-carrier protein] (n-C18:1) -> 1-octadec-11-enoyl-sn-glycerol 3-phosphate + acyl carrier protein  (cytosol)
   Genes: WP_019319713.1 or (K5A_RS0105445 and K5A_RS0100150)

115. 1-octadec-7-enoyl-sn-glycerol 3-phosphate O-acyltransferase (n-C18:1), EC 2.3.1.51
   1-octadec-11-enoyl-sn-glycerol 3-phosphate + cis-octadec-11-enoyl-[acyl-carrier protein] (n-C18:1) -> acyl carrier protein + 1,2-dioctadec-11-enoyl-sn-glycerol 3-phosphate  (cytosol)
   Genes: I6L88_RS06015 or K5A_RS0102795

116. glycerol-3-phosphate cytidylyltransferase, EC 2.7.7.39
   CTP + Glycerol 3-phosphate + H+ -> CDPglycerol + Diphosphate  (cytosol)

117. Glycerol-3-Phosphate Dehydrogenase (NAD), EC 1.1.1.94
   Glycerol 3-phosphate + NAD+ <-> Dihydroxyacetone phosphate + H+ + NADH  (cytosol)
   Genes: K5A_RS0101400 or K5A_RS0101400

118. Acyl-CoA:glycerone-phosphate O-acyltransferase
   Acyl coenzyme A + Dihydroxyacetone phosphate <-> 1-acylglycerone 3-phosphate(2-) + CoA + H+  (cytosol)
   Genes: K5A_RS0106510 or metA

119. glycerol-3-phosphate dehydrogenase (NADP), EC 1.1.1.94
   Glycerol 3-phosphate + NADP+ -> Dihydroxyacetone phosphate + H+ + NADPH  (cytosol)
   Genes: K5A_RS0101400 or K5A_RS0101400

120. Glycerophosphodiester phosphodiesterase (Glycerophosphoethanolamine), EC 3.1.4.46
   sn-Glycero-3-phosphoethanolamine + H2O -> Ethanolamine + Glycerol 3-phosphate + H+  (cytosol)
   Genes: WP_002351189.1 or K5A_RS0103240 or K5A_RS0106145

121. Glycerophosphodiester phosphodiesterase (Glycerophosphoglycerol), EC 3.1.4.46
   Glycerophosphoglycerol + H2O -> Glycerol 3-phosphate + Glycerol + H+  (cytosol)
   Genes: WP_002351189.1 or K5A_RS0106145 or K5A_RS0103240

122. anteisopentadecanoyl-Diacylglycerol kinase, EC 2.7.1.107
   1,2-Dianteisopentadecanoyl-sn-glycerol + ATP -> ADP + H+ + 1,2-dianteisopentadecanoyl-sn-glycerol 3-phosphate (12-methyl-tetradecanoyl, anteiso-C15)  (cytosol)
   Genes: K5A_RS0107205 or I6L88_RS02015

123. isohexadecanoyl-Diacylglycerol kinase, EC 2.7.1.107
   1,2-Diisohexadecanoyl-sn-glycerol + ATP -> ADP + H+ + 1,2-diisohexadecanoyl-sn-glycerol 3-phosphate (14-methyl-pentadecanoyl, iso-C16)  (cytosol)
   Genes: K5A_RS0107205 or I6L88_RS02015

124. isopentadecanoyl-Diacylglycerol kinase, EC 2.7.1.107
   1,2-Diisopentadecanoyl-sn-glycerol + ATP -> ADP + H+ + 1,2-diisopentadecanoyl-sn-glycerol 3-phosphate (13-methyl-tetradecanoyl, iso-C15)  (cytosol)
   Genes: K5A_RS0107205 or I6L88_RS02015

125. isotetradecanoyl-Diacylglycerol kinase, EC 2.7.1.107
   1,2-Diisotetradecanoyl-sn-glycerol + ATP -> ADP + H+ + 1,2-diisotetradecanoyl-sn-glycerol 3-phosphate (12-methyl-tridecanoyl, iso-C14)  (cytosol)
   Genes: K5A_RS0107205 or I6L88_RS02015

126. Lysolecithin 2,3-acylmutase
   2-Acyl-Sn-Glycero-3-Phosphocholine <-> lysophosphatidylcholine  (cytosol)
   Genes: glmM or K5A_RS0106340

127. Phosphoethanolamine Cytidyltransferase, EC 2.7.7.14
   CTP + O-phosphonatoethanaminium(1-) + H+ -> CDP-ethanolamine(1-) + Diphosphate  (cytosol)
   Genes: K5A_RS0108045

128. Alkyl Acylglycerol Phosphoethanolamine Transferase
   1-alkyl 2-acylglycerol + CDP-ethanolamine(1-) + H+ -> 1-alkyl 2-acylglycerol 3-phosphoethanolamine + CMP + H2O  (cytosol)
   Genes: K5A_RS0102020 or WP_002273154.1

Subsystem: Glycerophospholipid metabolism